Glycine and Serine Metabolism in an organism or community that the file does not name
Subsystem of model (lasillje/MSC-Thermo), a genome-scale metabolic model of an organism or community that the file does not name. It holds 3 reactions.
The model file names no subsystems; reactions are grouped by the subsystem or pathway that their identifiers have in BiGG, VMH, KEGG or MetaCyc, so a group may be only a fragment of its pathway.

1. Phosphoglycerate dehydrogenase, EC 1.1.1.95
   3-Phospho-D-glycerate + NAD+ <-> 3-Phosphohydroxypyruvate + NADH + H+  (cytosol)

2. Phosphoserine transaminase, EC 2.6.1.52
   3-Phosphohydroxypyruvate + glu-L <-> 2-Oxoglutarate + pser-L + 0.217092 H+  (cytosol)

3. L-threonine dehydrogenase, EC 1.1.1.103
   NAD+ + thr-L <-> L-2-Amino-3-oxobutanoate + NADH + 1.74526 H+  (cytosol)